# Methane metabolism - Helicobacter pylori UM298
KEGG pathway hem00680
Organism: Helicobacter pylori UM298 (Prokaryotes > Bacteria > Campylobacterota > Helicobacter)
Projected from a reference pathway through KEGG orthologs, so not all of it need apply to this organism.
Class: Metabolism > Energy metabolism

Methane is metabolized principally by methanotrophs and methanogens in the global carbon cycle. Methanotrophs consume methane as the only source of carbon, while methanogens produce methane as a metabolic byproduct. Methylotrophs, which are microorganisms that can obtain energy for growth by oxidizing one-carbon compounds, such as methanol and methane, are situated between methanotrophs and methanogens. Methanogens can obtain energy for growth by converting a limited number of substrates to methane under anaerobic conditions. Three types of methanogenic pathways are known: CO2 to methane, methanol to methane, and acetate to methane. Methanogens use 2-mercaptoethanesulfonate (CoM; coenzyme M) as the terminal methyl carrier in methanogenesis and have four enzymes for CoM biosynthesis. Coenzyme B-Coenzyme M heterodisulfide reductase (Hdr), requiring for the final reaction steps of methanogenic pathway, is divided into two types: cytoplasmic HdrABC in most methanogens and membrane-bound HdrED in Methanosarcina species. In methanotrophs and methyltrophs methane is oxidized to form formaldehyde, which is at the diverging point for further oxidation to CO2 for energy source and assimilation for biosynthesis. There are three pathways that convert formaldehyde to C2 or C3 compounds: serine pathway, ribulose monophosphate pathway, and xylulose monophosphate pathway. The first two pathways are found in prokaryotes and the third is found in yeast. As a special case of methylotrophs, various amines can be used as carbon sources in trimethylamine metabolism.

Serine biosynthesis, glycerate-3P => serine (module M00020, partly present):
1. 3-Phospho-D-glycerate => 3-Phosphonooxypyruvate. 3-Phospho-D-glycerate + NAD+ <=> 3-Phosphonooxypyruvate + NADH + H+ (R01513, EC 1.1.1.95). Catalysed by D-3-phosphoglycerate dehydrogenase / 2-oxoglutarate reductase: K748_07010.
2. 3-Phosphonooxypyruvate => O-Phospho-L-serine. Reaction R04173. No gene is listed for this step.
3. O-Phospho-L-serine => L-Serine. O-Phospho-L-serine + H2O <=> L-Serine + Orthophosphate (R00582, EC 3.1.3.3). Catalysed by phosphoserine phosphatase: K748_00475.

Formaldehyde assimilation, xylulose monophosphate pathway (module M00344, partly present):
1. Formaldehyde => Glycerone. Reaction R01440. No gene is listed for this step.
2. Glycerone => Glycerone phosphate. Reaction R01011. No gene is listed for this step.
3. Glycerone phosphate <=> D-Fructose 1,6-bisphosphate. D-Fructose 1,6-bisphosphate <=> Glycerone phosphate + D-Glyceraldehyde 3-phosphate (R01068, EC 4.1.2.13). Catalysed by fructose-bisphosphate aldolase, class II: kbaY (K748_03225).
4. D-Fructose 1,6-bisphosphate => D-Fructose 6-phosphate. D-Fructose 1,6-bisphosphate + H2O <=> D-Fructose 6-phosphate + Orthophosphate (R00762, EC 3.1.3.11). Catalysed by fructose-1,6-bisphosphatase I: K748_04560.

Further reactions:
  Glycine => L-Serine. 5,10-Methylenetetrahydrofolate + Glycine + H2O <=> Tetrahydrofolate + L-Serine (R00945, EC 2.1.2.1). Catalysed by glycine hydroxymethyltransferase: glyA (K748_03190).
  2-Phospho-D-glycerate <=> Phosphoenolpyruvate. 2-Phospho-D-glycerate <=> Phosphoenolpyruvate + H2O (R00658, EC 4.2.1.11). Catalysed by enolase 1/2/3: eno (K748_03330).
  Acetyl phosphate <=> Acetyl-CoA. Acetyl-CoA + Orthophosphate <=> CoA + Acetyl phosphate (R00230, EC 2.3.1.8). Catalysed by phosphate acetyltransferase: K748_07640.
  Acetate <=> Acetyl-CoA. ATP + Acetate + CoA <=> AMP + Diphosphate + Acetyl-CoA (R00235, EC 6.2.1.1). Catalysed by acetyl-CoA synthetase: K748_02045.
  L-Serine => 5,10-Methylenetetrahydromethanopterin. L-Serine + 5,6,7,8-Tetrahydromethanopterin <=> 5,10-Methylenetetrahydromethanopterin + Glycine + H2O (R09099, EC 2.1.2.1). Catalysed by glycine hydroxymethyltransferase: glyA.
  2-Phospho-D-glycerate <=> 3-Phospho-D-glycerate (R01518, EC 5.4.2.12). Catalysed by 2,3-bisphosphoglycerate-independent phosphoglycerate mutase: K748_07250.
  Pyruvate => Phosphoenolpyruvate. ATP + Pyruvate + H2O <=> AMP + Phosphoenolpyruvate + Orthophosphate (R00199, EC 2.7.9.2). Catalysed by pyruvate, water dikinase: K748_03650.
